Vitamin B6 metabolism in Homo sapiens
Subsystem of Male whole body metabolic reconstruction, Harvetta. (Digital-Metabolic-Twin-Centre/gpuGEM), a genome-scale metabolic model of Homo sapiens. It holds 150 reactions and 4 genes.

reaction | equation | compartment | EC | gene rule | PMID
Liver_r0388: Pyridoxamine:Oxygen Oxidoreductase (Deaminating) | H2O + Oxygen + Pyridoxamine -> Hydrogen peroxide + Ammonia + Pyridoxal | cytosol | 1.4.3.5 | PNPO | -
Liver_PYDXDH: Pyridoxal Dehydrogenase | H2O + Oxygen + Pyridoxal -> Hydrogen peroxide + 4-Pyridoxic acid | cytosol | 1.2.3.8 | AOX1 | -
Liver_PYDXK: Pyridoxal Kinase | ATP + Pyridoxal -> Hydrogen Ion + ADP + Pyridoxal 5'-phosphate | cytosol | 2.7.1.35 | PDXK | -
Liver_PYDXPP: Pyridoxal 5-Phosphate Phosphatase | H2O + Pyridoxal 5'-phosphate -> Phosphate + Pyridoxal | cytosol | 3.1.3.74 | PDXP | -
Liver_r0389: Pyridoxine:Oxygen Oxidoreductase (Deaminating) | Oxygen + Pyridoxine -> Hydrogen peroxide + Pyridoxal | cytosol | 1.1.3.12 | PNPO | -
Liver_PYDAMK: Pyridoxamine Kinase | ATP + Pyridoxamine -> Hydrogen Ion + ADP + Pyridoxamine 5'-phosphate | cytosol | 2.7.1.35 | PDXK | -
Liver_PYAM5POr: Pyridoxamine 5'-Phosphate Oxidase | H2O + Oxygen + Pyridoxamine 5'-phosphate -> Hydrogen peroxide + Ammonia + Pyridoxal 5'-phosphate | cytosol | 1.4.3.5 | PNPO | -
Liver_PYDXNK: Pyridoxine Kinase | ATP + Pyridoxine -> Hydrogen Ion + ADP + Pyridoxine 5'-phosphate | cytosol | 2.7.1.35 | PDXK | -
Liver_PDX5PO: Pyridoxine 5'-Phosphate Oxidase | Oxygen + Pyridoxine 5'-phosphate -> Hydrogen peroxide + Pyridoxal 5'-phosphate | cytosol | 1.4.3.5 | PNPO | -
Pancreas_PYDXNK: Pyridoxine Kinase | ATP + Pyridoxine -> Hydrogen Ion + ADP + Pyridoxine 5'-phosphate | cytosol | 2.7.1.35 | PDXK | -
Pancreas_PDX5PO: Pyridoxine 5'-Phosphate Oxidase | Oxygen + Pyridoxine 5'-phosphate -> Hydrogen peroxide + Pyridoxal 5'-phosphate | cytosol | 1.4.3.5 | PNPO | -
Pancreas_PYDXPP: Pyridoxal 5-Phosphate Phosphatase | H2O + Pyridoxal 5'-phosphate -> Phosphate + Pyridoxal | cytosol | 3.1.3.74 | PDXP | -
Kidney_PYDXNK: Pyridoxine Kinase | ATP + Pyridoxine -> Hydrogen Ion + ADP + Pyridoxine 5'-phosphate | cytosol | 2.7.1.35 | PDXK | -
Kidney_PDX5PO: Pyridoxine 5'-Phosphate Oxidase | Oxygen + Pyridoxine 5'-phosphate -> Hydrogen peroxide + Pyridoxal 5'-phosphate | cytosol | 1.4.3.5 | PNPO | -
Kidney_PYDXPP: Pyridoxal 5-Phosphate Phosphatase | H2O + Pyridoxal 5'-phosphate -> Phosphate + Pyridoxal | cytosol | 3.1.3.74 | PDXP | -
Kidney_PYDXDH: Pyridoxal Dehydrogenase | H2O + Oxygen + Pyridoxal -> Hydrogen peroxide + 4-Pyridoxic acid | cytosol | 1.2.3.8 | AOX1 | -
Agland_r0389: Pyridoxine:Oxygen Oxidoreductase (Deaminating) | Oxygen + Pyridoxine -> Hydrogen peroxide + Pyridoxal | cytosol | 1.1.3.12 | PNPO | -
Agland_PYDXDH: Pyridoxal Dehydrogenase | H2O + Oxygen + Pyridoxal -> Hydrogen peroxide + 4-Pyridoxic acid | cytosol | 1.2.3.8 | AOX1 | -
Agland_PYDXK: Pyridoxal Kinase | ATP + Pyridoxal -> Hydrogen Ion + ADP + Pyridoxal 5'-phosphate | cytosol | 2.7.1.35 | PDXK | -
Agland_PYDXPP: Pyridoxal 5-Phosphate Phosphatase | H2O + Pyridoxal 5'-phosphate -> Phosphate + Pyridoxal | cytosol | 3.1.3.74 | PDXP | -
Pthyroidgland_r0389: Pyridoxine:Oxygen Oxidoreductase (Deaminating) | Oxygen + Pyridoxine -> Hydrogen peroxide + Pyridoxal | cytosol | 1.1.3.12 | PNPO | -
Bcells_r0389: Pyridoxine:Oxygen Oxidoreductase (Deaminating) | Oxygen + Pyridoxine -> Hydrogen peroxide + Pyridoxal | cytosol | 1.1.3.12 | PNPO | -
Bcells_PYDXK: Pyridoxal Kinase | ATP + Pyridoxal -> Hydrogen Ion + ADP + Pyridoxal 5'-phosphate | cytosol | 2.7.1.35 | PDXK | -
Bcells_PYDXPP: Pyridoxal 5-Phosphate Phosphatase | H2O + Pyridoxal 5'-phosphate -> Phosphate + Pyridoxal | cytosol | 3.1.3.74 | PDXP | -
CD4Tcells_PYDAMK: Pyridoxamine Kinase | ATP + Pyridoxamine -> Hydrogen Ion + ADP + Pyridoxamine 5'-phosphate | cytosol | 2.7.1.35 | PDXK | -
CD4Tcells_PYAM5POr: Pyridoxamine 5'-Phosphate Oxidase | H2O + Oxygen + Pyridoxamine 5'-phosphate -> Hydrogen peroxide + Ammonia + Pyridoxal 5'-phosphate | cytosol | 1.4.3.5 | PNPO | -
Nkcells_PYDXNK: Pyridoxine Kinase | ATP + Pyridoxine -> Hydrogen Ion + ADP + Pyridoxine 5'-phosphate | cytosol | 2.7.1.35 | PDXK | -
Nkcells_PDX5PO: Pyridoxine 5'-Phosphate Oxidase | Oxygen + Pyridoxine 5'-phosphate -> Hydrogen peroxide + Pyridoxal 5'-phosphate | cytosol | 1.4.3.5 | PNPO | -
Monocyte_PYDXNK: Pyridoxine Kinase | ATP + Pyridoxine -> Hydrogen Ion + ADP + Pyridoxine 5'-phosphate | cytosol | 2.7.1.35 | PDXK | -
Monocyte_PDX5PO: Pyridoxine 5'-Phosphate Oxidase | Oxygen + Pyridoxine 5'-phosphate -> Hydrogen peroxide + Pyridoxal 5'-phosphate | cytosol | 1.4.3.5 | PNPO | -
Platelet_r0388: Pyridoxamine:Oxygen Oxidoreductase (Deaminating) | H2O + Oxygen + Pyridoxamine -> Hydrogen peroxide + Ammonia + Pyridoxal | cytosol | 1.4.3.5 | PNPO | -
RBC_PYDAMK: Pyridoxamine Kinase | ATP + Pyridoxamine -> Hydrogen Ion + ADP + Pyridoxamine 5'-phosphate | cytosol | 2.7.1.35 | PDXK | -
RBC_PYAM5POr: Pyridoxamine 5'-Phosphate Oxidase | H2O + Oxygen + Pyridoxamine 5'-phosphate -> Hydrogen peroxide + Ammonia + Pyridoxal 5'-phosphate | cytosol | 1.4.3.5 | PNPO | -
RBC_PYDXPP: Pyridoxal 5-Phosphate Phosphatase | H2O + Pyridoxal 5'-phosphate -> Phosphate + Pyridoxal | cytosol | 3.1.3.74 | PDXP | -
RBC_PYDXDH: Pyridoxal Dehydrogenase | H2O + Oxygen + Pyridoxal -> Hydrogen peroxide + 4-Pyridoxic acid | cytosol | 1.2.3.8 | AOX1 | -
RBC_PYDXK: Pyridoxal Kinase | ATP + Pyridoxal -> Hydrogen Ion + ADP + Pyridoxal 5'-phosphate | cytosol | 2.7.1.35 | PDXK | -
Lung_r0389: Pyridoxine:Oxygen Oxidoreductase (Deaminating) | Oxygen + Pyridoxine -> Hydrogen peroxide + Pyridoxal | cytosol | 1.1.3.12 | PNPO | -
Lung_PYDXK: Pyridoxal Kinase | ATP + Pyridoxal -> Hydrogen Ion + ADP + Pyridoxal 5'-phosphate | cytosol | 2.7.1.35 | PDXK | -
Lung_PYDXPP: Pyridoxal 5-Phosphate Phosphatase | H2O + Pyridoxal 5'-phosphate -> Phosphate + Pyridoxal | cytosol | 3.1.3.74 | PDXP | -
Retina_r0388: Pyridoxamine:Oxygen Oxidoreductase (Deaminating) | H2O + Oxygen + Pyridoxamine -> Hydrogen peroxide + Ammonia + Pyridoxal | cytosol | 1.4.3.5 | PNPO | -
Urinarybladder_r0388: Pyridoxamine:Oxygen Oxidoreductase (Deaminating) | H2O + Oxygen + Pyridoxamine -> Hydrogen peroxide + Ammonia + Pyridoxal | cytosol | 1.4.3.5 | PNPO | -
Thyroidgland_r0389: Pyridoxine:Oxygen Oxidoreductase (Deaminating) | Oxygen + Pyridoxine -> Hydrogen peroxide + Pyridoxal | cytosol | 1.1.3.12 | PNPO | -
Pthyroidgland_r0388: Pyridoxamine:Oxygen Oxidoreductase (Deaminating) | H2O + Oxygen + Pyridoxamine -> Hydrogen peroxide + Ammonia + Pyridoxal | cytosol | 1.4.3.5 | PNPO | -
Stomach_r0388: Pyridoxamine:Oxygen Oxidoreductase (Deaminating) | H2O + Oxygen + Pyridoxamine -> Hydrogen peroxide + Ammonia + Pyridoxal | cytosol | 1.4.3.5 | PNPO | -
Stomach_PYDXDH: Pyridoxal Dehydrogenase | H2O + Oxygen + Pyridoxal -> Hydrogen peroxide + 4-Pyridoxic acid | cytosol | 1.2.3.8 | AOX1 | -
Stomach_PYDXK: Pyridoxal Kinase | ATP + Pyridoxal -> Hydrogen Ion + ADP + Pyridoxal 5'-phosphate | cytosol | 2.7.1.35 | PDXK | -
Stomach_PYDXPP: Pyridoxal 5-Phosphate Phosphatase | H2O + Pyridoxal 5'-phosphate -> Phosphate + Pyridoxal | cytosol | 3.1.3.74 | PDXP | -
Uterus_PYDXPP: Pyridoxal 5-Phosphate Phosphatase | H2O + Pyridoxal 5'-phosphate -> Phosphate + Pyridoxal | cytosol | 3.1.3.74 | PDXP | -
Nkcells_PYDAMK: Pyridoxamine Kinase | ATP + Pyridoxamine -> Hydrogen Ion + ADP + Pyridoxamine 5'-phosphate | cytosol | 2.7.1.35 | PDXK | -
Nkcells_PYAM5POr: Pyridoxamine 5'-Phosphate Oxidase | H2O + Oxygen + Pyridoxamine 5'-phosphate -> Hydrogen peroxide + Ammonia + Pyridoxal 5'-phosphate | cytosol | 1.4.3.5 | PNPO | -
Monocyte_PYDAMK: Pyridoxamine Kinase | ATP + Pyridoxamine -> Hydrogen Ion + ADP + Pyridoxamine 5'-phosphate | cytosol | 2.7.1.35 | PDXK | -
Monocyte_PYAM5POr: Pyridoxamine 5'-Phosphate Oxidase | H2O + Oxygen + Pyridoxamine 5'-phosphate -> Hydrogen peroxide + Ammonia + Pyridoxal 5'-phosphate | cytosol | 1.4.3.5 | PNPO | -
sIEC_HYPOE: Hypothetical Enyme | H2O + Pyridoxamine 5'-phosphate -> Phosphate + Pyridoxamine | cytosol | 3.1.3.74 | PDXP | -
sIEC_PYDAMK: Pyridoxamine Kinase | ATP + Pyridoxamine -> Hydrogen Ion + ADP + Pyridoxamine 5'-phosphate | cytosol | 2.7.1.35 | PDXK | -
sIEC_PDXPP: Pyridoxine 5-Phosphate Phosphatase | H2O + Pyridoxine 5'-phosphate -> Phosphate + Pyridoxine | cytosol | 3.1.3.74 | PDXP | -
sIEC_PYDXNK: Pyridoxine Kinase | ATP + Pyridoxine -> Hydrogen Ion + ADP + Pyridoxine 5'-phosphate | cytosol | 2.7.1.35 | PDXK | -
sIEC_PYDXK: Pyridoxal Kinase | ATP + Pyridoxal -> Hydrogen Ion + ADP + Pyridoxal 5'-phosphate | cytosol | 2.7.1.35 | PDXK | -
sIEC_PYDXPP: Pyridoxal 5-Phosphate Phosphatase | H2O + Pyridoxal 5'-phosphate -> Phosphate + Pyridoxal | cytosol | 3.1.3.74 | PDXP | -
Colon_PDXPP: Pyridoxine 5-Phosphate Phosphatase | H2O + Pyridoxine 5'-phosphate -> Phosphate + Pyridoxine | cytosol | 3.1.3.74 | PDXP | -
Colon_r0389: Pyridoxine:Oxygen Oxidoreductase (Deaminating) | Oxygen + Pyridoxine -> Hydrogen peroxide + Pyridoxal | cytosol | 1.1.3.12 | PNPO | -
Colon_PYDXNK: Pyridoxine Kinase | ATP + Pyridoxine -> Hydrogen Ion + ADP + Pyridoxine 5'-phosphate | cytosol | 2.7.1.35 | PDXK | -
Gall_PDXPP: Pyridoxine 5-Phosphate Phosphatase | H2O + Pyridoxine 5'-phosphate -> Phosphate + Pyridoxine | cytosol | 3.1.3.74 | PDXP | -
Gall_r0389: Pyridoxine:Oxygen Oxidoreductase (Deaminating) | Oxygen + Pyridoxine -> Hydrogen peroxide + Pyridoxal | cytosol | 1.1.3.12 | PNPO | -
Gall_PYDXNK: Pyridoxine Kinase | ATP + Pyridoxine -> Hydrogen Ion + ADP + Pyridoxine 5'-phosphate | cytosol | 2.7.1.35 | PDXK | -
Gall_PDX5PO: Pyridoxine 5'-Phosphate Oxidase | Oxygen + Pyridoxine 5'-phosphate -> Hydrogen peroxide + Pyridoxal 5'-phosphate | cytosol | 1.4.3.5 | PNPO | -
Gall_PYDXPP: Pyridoxal 5-Phosphate Phosphatase | H2O + Pyridoxal 5'-phosphate -> Phosphate + Pyridoxal | cytosol | 3.1.3.74 | PDXP | -
Spleen_HYPOE: Hypothetical Enyme | H2O + Pyridoxamine 5'-phosphate -> Phosphate + Pyridoxamine | cytosol | 3.1.3.74 | PDXP | -
Spleen_PYDAMK: Pyridoxamine Kinase | ATP + Pyridoxamine -> Hydrogen Ion + ADP + Pyridoxamine 5'-phosphate | cytosol | 2.7.1.35 | PDXK | -
Brain_HYPOE: Hypothetical Enyme | H2O + Pyridoxamine 5'-phosphate -> Phosphate + Pyridoxamine | cytosol | 3.1.3.74 | PDXP | -
Brain_r0388: Pyridoxamine:Oxygen Oxidoreductase (Deaminating) | H2O + Oxygen + Pyridoxamine -> Hydrogen peroxide + Ammonia + Pyridoxal | cytosol | 1.4.3.5 | PNPO | -
Brain_PYDXK: Pyridoxal Kinase | ATP + Pyridoxal -> Hydrogen Ion + ADP + Pyridoxal 5'-phosphate | cytosol | 2.7.1.35 | PDXK | -
Brain_PYDXPP: Pyridoxal 5-Phosphate Phosphatase | H2O + Pyridoxal 5'-phosphate -> Phosphate + Pyridoxal | cytosol | 3.1.3.74 | PDXP | -
Brain_PYDAMK: Pyridoxamine Kinase | ATP + Pyridoxamine -> Hydrogen Ion + ADP + Pyridoxamine 5'-phosphate | cytosol | 2.7.1.35 | PDXK | -
Lung_HYPOE: Hypothetical Enyme | H2O + Pyridoxamine 5'-phosphate -> Phosphate + Pyridoxamine | cytosol | 3.1.3.74 | PDXP | -
Lung_r0388: Pyridoxamine:Oxygen Oxidoreductase (Deaminating) | H2O + Oxygen + Pyridoxamine -> Hydrogen peroxide + Ammonia + Pyridoxal | cytosol | 1.4.3.5 | PNPO | -
Lung_PYDAMK: Pyridoxamine Kinase | ATP + Pyridoxamine -> Hydrogen Ion + ADP + Pyridoxamine 5'-phosphate | cytosol | 2.7.1.35 | PDXK | -
Muscle_HYPOE: Hypothetical Enyme | H2O + Pyridoxamine 5'-phosphate -> Phosphate + Pyridoxamine | cytosol | 3.1.3.74 | PDXP | -
Muscle_r0388: Pyridoxamine:Oxygen Oxidoreductase (Deaminating) | H2O + Oxygen + Pyridoxamine -> Hydrogen peroxide + Ammonia + Pyridoxal | cytosol | 1.4.3.5 | PNPO | -
Muscle_PYDXDH: Pyridoxal Dehydrogenase | H2O + Oxygen + Pyridoxal -> Hydrogen peroxide + 4-Pyridoxic acid | cytosol | 1.2.3.8 | AOX1 | -
Muscle_PYDXK: Pyridoxal Kinase | ATP + Pyridoxal -> Hydrogen Ion + ADP + Pyridoxal 5'-phosphate | cytosol | 2.7.1.35 | PDXK | -
Muscle_PYDXPP: Pyridoxal 5-Phosphate Phosphatase | H2O + Pyridoxal 5'-phosphate -> Phosphate + Pyridoxal | cytosol | 3.1.3.74 | PDXP | -
Muscle_PYDAMK: Pyridoxamine Kinase | ATP + Pyridoxamine -> Hydrogen Ion + ADP + Pyridoxamine 5'-phosphate | cytosol | 2.7.1.35 | PDXK | -
Muscle_PYAM5POr: Pyridoxamine 5'-Phosphate Oxidase | H2O + Oxygen + Pyridoxamine 5'-phosphate -> Hydrogen peroxide + Ammonia + Pyridoxal 5'-phosphate | cytosol | 1.4.3.5 | PNPO | -
Muscle_PDX5PO: Pyridoxine 5'-Phosphate Oxidase | Oxygen + Pyridoxine 5'-phosphate -> Hydrogen peroxide + Pyridoxal 5'-phosphate | cytosol | 1.4.3.5 | PNPO | -
Muscle_PDXPP: Pyridoxine 5-Phosphate Phosphatase | H2O + Pyridoxine 5'-phosphate -> Phosphate + Pyridoxine | cytosol | 3.1.3.74 | PDXP | -
Muscle_r0389: Pyridoxine:Oxygen Oxidoreductase (Deaminating) | Oxygen + Pyridoxine -> Hydrogen peroxide + Pyridoxal | cytosol | 1.1.3.12 | PNPO | -
Muscle_PYDXNK: Pyridoxine Kinase | ATP + Pyridoxine -> Hydrogen Ion + ADP + Pyridoxine 5'-phosphate | cytosol | 2.7.1.35 | PDXK | -
Skin_HYPOE: Hypothetical Enyme | H2O + Pyridoxamine 5'-phosphate -> Phosphate + Pyridoxamine | cytosol | 3.1.3.74 | PDXP | -
Skin_r0388: Pyridoxamine:Oxygen Oxidoreductase (Deaminating) | H2O + Oxygen + Pyridoxamine -> Hydrogen peroxide + Ammonia + Pyridoxal | cytosol | 1.4.3.5 | PNPO | -
Skin_PYDXDH: Pyridoxal Dehydrogenase | H2O + Oxygen + Pyridoxal -> Hydrogen peroxide + 4-Pyridoxic acid | cytosol | 1.2.3.8 | AOX1 | -
Skin_PYDXK: Pyridoxal Kinase | ATP + Pyridoxal -> Hydrogen Ion + ADP + Pyridoxal 5'-phosphate | cytosol | 2.7.1.35 | PDXK | -
Skin_PYDXPP: Pyridoxal 5-Phosphate Phosphatase | H2O + Pyridoxal 5'-phosphate -> Phosphate + Pyridoxal | cytosol | 3.1.3.74 | PDXP | -
Skin_PYDAMK: Pyridoxamine Kinase | ATP + Pyridoxamine -> Hydrogen Ion + ADP + Pyridoxamine 5'-phosphate | cytosol | 2.7.1.35 | PDXK | -
Skin_PYAM5POr: Pyridoxamine 5'-Phosphate Oxidase | H2O + Oxygen + Pyridoxamine 5'-phosphate -> Hydrogen peroxide + Ammonia + Pyridoxal 5'-phosphate | cytosol | 1.4.3.5 | PNPO | -
Skin_PDX5PO: Pyridoxine 5'-Phosphate Oxidase | Oxygen + Pyridoxine 5'-phosphate -> Hydrogen peroxide + Pyridoxal 5'-phosphate | cytosol | 1.4.3.5 | PNPO | -
Skin_PDXPP: Pyridoxine 5-Phosphate Phosphatase | H2O + Pyridoxine 5'-phosphate -> Phosphate + Pyridoxine | cytosol | 3.1.3.74 | PDXP | -
Skin_r0389: Pyridoxine:Oxygen Oxidoreductase (Deaminating) | Oxygen + Pyridoxine -> Hydrogen peroxide + Pyridoxal | cytosol | 1.1.3.12 | PNPO | -
Skin_PYDXNK: Pyridoxine Kinase | ATP + Pyridoxine -> Hydrogen Ion + ADP + Pyridoxine 5'-phosphate | cytosol | 2.7.1.35 | PDXK | -
Adipocytes_PYDXK: Pyridoxal Kinase | ATP + Pyridoxal -> Hydrogen Ion + ADP + Pyridoxal 5'-phosphate | cytosol | 2.7.1.35 | PDXK | -
Adipocytes_PYDXPP: Pyridoxal 5-Phosphate Phosphatase | H2O + Pyridoxal 5'-phosphate -> Phosphate + Pyridoxal | cytosol | 3.1.3.74 | PDXP | -
Retina_PDXPP: Pyridoxine 5-Phosphate Phosphatase | H2O + Pyridoxine 5'-phosphate -> Phosphate + Pyridoxine | cytosol | 3.1.3.74 | PDXP | -
Retina_r0389: Pyridoxine:Oxygen Oxidoreductase (Deaminating) | Oxygen + Pyridoxine -> Hydrogen peroxide + Pyridoxal | cytosol | 1.1.3.12 | PNPO | -
Retina_PYDXNK: Pyridoxine Kinase | ATP + Pyridoxine -> Hydrogen Ion + ADP + Pyridoxine 5'-phosphate | cytosol | 2.7.1.35 | PDXK | -
Heart_PYDXK: Pyridoxal Kinase | ATP + Pyridoxal -> Hydrogen Ion + ADP + Pyridoxal 5'-phosphate | cytosol | 2.7.1.35 | PDXK | -
Heart_PYDXPP: Pyridoxal 5-Phosphate Phosphatase | H2O + Pyridoxal 5'-phosphate -> Phosphate + Pyridoxal | cytosol | 3.1.3.74 | PDXP | -
Scord_HYPOE: Hypothetical Enyme | H2O + Pyridoxamine 5'-phosphate -> Phosphate + Pyridoxamine | cytosol | 3.1.3.74 | PDXP | -
Scord_PYDAMK: Pyridoxamine Kinase | ATP + Pyridoxamine -> Hydrogen Ion + ADP + Pyridoxamine 5'-phosphate | cytosol | 2.7.1.35 | PDXK | -
Scord_r0388: Pyridoxamine:Oxygen Oxidoreductase (Deaminating) | H2O + Oxygen + Pyridoxamine -> Hydrogen peroxide + Ammonia + Pyridoxal | cytosol | 1.4.3.5 | PNPO | -
Scord_r0389: Pyridoxine:Oxygen Oxidoreductase (Deaminating) | Oxygen + Pyridoxine -> Hydrogen peroxide + Pyridoxal | cytosol | 1.1.3.12 | PNPO | -
Urinarybladder_PDXPP: Pyridoxine 5-Phosphate Phosphatase | H2O + Pyridoxine 5'-phosphate -> Phosphate + Pyridoxine | cytosol | 3.1.3.74 | PDXP | -
Urinarybladder_r0389: Pyridoxine:Oxygen Oxidoreductase (Deaminating) | Oxygen + Pyridoxine -> Hydrogen peroxide + Pyridoxal | cytosol | 1.1.3.12 | PNPO | -
Urinarybladder_PYDXNK: Pyridoxine Kinase | ATP + Pyridoxine -> Hydrogen Ion + ADP + Pyridoxine 5'-phosphate | cytosol | 2.7.1.35 | PDXK | -
Thyroidgland_PYAM5POr: Pyridoxamine 5'-Phosphate Oxidase | H2O + Oxygen + Pyridoxamine 5'-phosphate -> Hydrogen peroxide + Ammonia + Pyridoxal 5'-phosphate | cytosol | 1.4.3.5 | PNPO | -
Thyroidgland_PYDXPP: Pyridoxal 5-Phosphate Phosphatase | H2O + Pyridoxal 5'-phosphate -> Phosphate + Pyridoxal | cytosol | 3.1.3.74 | PDXP | -
Thyroidgland_PYDAMK: Pyridoxamine Kinase | ATP + Pyridoxamine -> Hydrogen Ion + ADP + Pyridoxamine 5'-phosphate | cytosol | 2.7.1.35 | PDXK | -
Thyroidgland_HYPOE: Hypothetical Enyme | H2O + Pyridoxamine 5'-phosphate -> Phosphate + Pyridoxamine | cytosol | 3.1.3.74 | PDXP | -
Stomach_r0389: Pyridoxine:Oxygen Oxidoreductase (Deaminating) | Oxygen + Pyridoxine -> Hydrogen peroxide + Pyridoxal | cytosol | 1.1.3.12 | PNPO | -
Ovary_PDXPP: Pyridoxine 5-Phosphate Phosphatase | H2O + Pyridoxine 5'-phosphate -> Phosphate + Pyridoxine | cytosol | 3.1.3.74 | PDXP | -
Ovary_r0389: Pyridoxine:Oxygen Oxidoreductase (Deaminating) | Oxygen + Pyridoxine -> Hydrogen peroxide + Pyridoxal | cytosol | 1.1.3.12 | PNPO | -
Ovary_PYDXK: Pyridoxal Kinase | ATP + Pyridoxal -> Hydrogen Ion + ADP + Pyridoxal 5'-phosphate | cytosol | 2.7.1.35 | PDXK | -
Ovary_PYDXPP: Pyridoxal 5-Phosphate Phosphatase | H2O + Pyridoxal 5'-phosphate -> Phosphate + Pyridoxal | cytosol | 3.1.3.74 | PDXP | -
Ovary_PYDXNK: Pyridoxine Kinase | ATP + Pyridoxine -> Hydrogen Ion + ADP + Pyridoxine 5'-phosphate | cytosol | 2.7.1.35 | PDXK | -
Uterus_HYPOE: Hypothetical Enyme | H2O + Pyridoxamine 5'-phosphate -> Phosphate + Pyridoxamine | cytosol | 3.1.3.74 | PDXP | -
Uterus_r0388: Pyridoxamine:Oxygen Oxidoreductase (Deaminating) | H2O + Oxygen + Pyridoxamine -> Hydrogen peroxide + Ammonia + Pyridoxal | cytosol | 1.4.3.5 | PNPO | -
Uterus_PYDAMK: Pyridoxamine Kinase | ATP + Pyridoxamine -> Hydrogen Ion + ADP + Pyridoxamine 5'-phosphate | cytosol | 2.7.1.35 | PDXK | -
Breast_PDXPP: Pyridoxine 5-Phosphate Phosphatase | H2O + Pyridoxine 5'-phosphate -> Phosphate + Pyridoxine | cytosol | 3.1.3.74 | PDXP | -
Breast_r0389: Pyridoxine:Oxygen Oxidoreductase (Deaminating) | Oxygen + Pyridoxine -> Hydrogen peroxide + Pyridoxal | cytosol | 1.1.3.12 | PNPO | -
Breast_PYDXNK: Pyridoxine Kinase | ATP + Pyridoxine -> Hydrogen Ion + ADP + Pyridoxine 5'-phosphate | cytosol | 2.7.1.35 | PDXK | -
Cervix_PDXPP: Pyridoxine 5-Phosphate Phosphatase | H2O + Pyridoxine 5'-phosphate -> Phosphate + Pyridoxine | cytosol | 3.1.3.74 | PDXP | -
Cervix_r0389: Pyridoxine:Oxygen Oxidoreductase (Deaminating) | Oxygen + Pyridoxine -> Hydrogen peroxide + Pyridoxal | cytosol | 1.1.3.12 | PNPO | -
Cervix_PYDXNK: Pyridoxine Kinase | ATP + Pyridoxine -> Hydrogen Ion + ADP + Pyridoxine 5'-phosphate | cytosol | 2.7.1.35 | PDXK | -
RBC_PDX5PO: Pyridoxine 5'-Phosphate Oxidase | Oxygen + Pyridoxine 5'-phosphate -> Hydrogen peroxide + Pyridoxal 5'-phosphate | cytosol | 1.4.3.5 | PNPO | -
RBC_PDXPP: Pyridoxine 5-Phosphate Phosphatase | H2O + Pyridoxine 5'-phosphate -> Phosphate + Pyridoxine | cytosol | 3.1.3.74 | PDXP | -
RBC_PYDXNK: Pyridoxine Kinase | ATP + Pyridoxine -> Hydrogen Ion + ADP + Pyridoxine 5'-phosphate | cytosol | 2.7.1.35 | PDXK | -
Spleen_PDXPP: Pyridoxine 5-Phosphate Phosphatase | H2O + Pyridoxine 5'-phosphate -> Phosphate + Pyridoxine | cytosol | 3.1.3.74 | PDXP | -
Spleen_PYDXNK: Pyridoxine Kinase | ATP + Pyridoxine -> Hydrogen Ion + ADP + Pyridoxine 5'-phosphate | cytosol | 2.7.1.35 | PDXK | -
Adipocytes_PDXPP: Pyridoxine 5-Phosphate Phosphatase | H2O + Pyridoxine 5'-phosphate -> Phosphate + Pyridoxine | cytosol | 3.1.3.74 | PDXP | -
Adipocytes_PYDXNK: Pyridoxine Kinase | ATP + Pyridoxine -> Hydrogen Ion + ADP + Pyridoxine 5'-phosphate | cytosol | 2.7.1.35 | PDXK | -
Heart_HYPOE: Hypothetical Enyme | H2O + Pyridoxamine 5'-phosphate -> Phosphate + Pyridoxamine | cytosol | 3.1.3.74 | PDXP | -
Heart_PYDAMK: Pyridoxamine Kinase | ATP + Pyridoxamine -> Hydrogen Ion + ADP + Pyridoxamine 5'-phosphate | cytosol | 2.7.1.35 | PDXK | -
Scord_PDXPP: Pyridoxine 5-Phosphate Phosphatase | H2O + Pyridoxine 5'-phosphate -> Phosphate + Pyridoxine | cytosol | 3.1.3.74 | PDXP | -
Scord_PYDXNK: Pyridoxine Kinase | ATP + Pyridoxine -> Hydrogen Ion + ADP + Pyridoxine 5'-phosphate | cytosol | 2.7.1.35 | PDXK | -
Stomach_PDXPP: Pyridoxine 5-Phosphate Phosphatase | H2O + Pyridoxine 5'-phosphate -> Phosphate + Pyridoxine | cytosol | 3.1.3.74 | PDXP | -
Stomach_PYDXNK: Pyridoxine Kinase | ATP + Pyridoxine -> Hydrogen Ion + ADP + Pyridoxine 5'-phosphate | cytosol | 2.7.1.35 | PDXK | -
Cervix_HYPOE: Hypothetical Enyme | H2O + Pyridoxamine 5'-phosphate -> Phosphate + Pyridoxamine | cytosol | 3.1.3.74 | PDXP | -
Cervix_r0388: Pyridoxamine:Oxygen Oxidoreductase (Deaminating) | H2O + Oxygen + Pyridoxamine -> Hydrogen peroxide + Ammonia + Pyridoxal | cytosol | 1.4.3.5 | PNPO | -
Cervix_PYDAMK: Pyridoxamine Kinase | ATP + Pyridoxamine -> Hydrogen Ion + ADP + Pyridoxamine 5'-phosphate | cytosol | 2.7.1.35 | PDXK | -
Bcells_HYPOE: Hypothetical Enyme | H2O + Pyridoxamine 5'-phosphate -> Phosphate + Pyridoxamine | cytosol | 3.1.3.74 | PDXP | -
Bcells_r0388: Pyridoxamine:Oxygen Oxidoreductase (Deaminating) | H2O + Oxygen + Pyridoxamine -> Hydrogen peroxide + Ammonia + Pyridoxal | cytosol | 1.4.3.5 | PNPO | -
Bcells_PYDAMK: Pyridoxamine Kinase | ATP + Pyridoxamine -> Hydrogen Ion + ADP + Pyridoxamine 5'-phosphate | cytosol | 2.7.1.35 | PDXK | -